Path2Models BMID000000141427: Galactose metabolism
Organism: Chlorobium tepidum (strain ATCC 49652 / DSM 12025 / TLS)
9 reactions and 7 genes.
The model assigns no subsystems; reactions are grouped by the KEGG pathway of their KEGG reaction, so a group may be only a fragment of its pathway. Arrows are two-way because the pipeline did not curate directions.

reaction | equation | compartment | EC | gene rule | PMID
MNXR14890_i: ATP:alpha-D-glucose 6-phosphotransferase | H(+) + alpha-D-glucose 6-phosphate(2-) + ADP <-> ATP + alpha-D-glucose | intracellular | 2.7.1.1, 2.7.1.2 | CT2007 | -
MNXR14892_i: alpha-D-Glucose 6-phosphate phosphohydrolase | H2O + alpha-D-glucose 6-phosphate(2-) <-> phosphate + alpha-D-glucose | intracellular | 3.1.3.9 | CT2007 | -
MNXR4173_i: ATP:D-tagatose-6-phosphate 1-phosphotransferase | H(+) + D-tagatose 1,6-bisphosphate + ADP <-> ATP + D-tagatofuranose 6-phosphate(2-) | intracellular | 2.7.1.11, 2.7.1.144, 2.7.1.145, 2.7.1.56 | CT0250 or CT1603 | -
MNXR59463_i: CTP:D-Tagatose 6-phosphate 1-phosphotransferase | 2 H(+) + D-tagatose 1,6-bisphosphate + CDP <-> CTP(3-) + D-tagatofuranose 6-phosphate(2-) | intracellular | 2.7.1.11 | CT0250 or CT1603 | -
MNXR59464_i: UTP:D-Tagatose 6-phosphate 1-phosphotransferase | 2 H(+) + D-tagatose 1,6-bisphosphate + UDP <-> UTP (3-) + D-tagatofuranose 6-phosphate(2-) | intracellular | 2.7.1.11 | CT0250 or CT1603 | -
MNXR59465_i: ITP:D-Tagatose 6-phosphate 1-phosphotransferase | 2 H(+) + D-tagatose 1,6-bisphosphate + IDP <-> ITP(3-) + D-tagatofuranose 6-phosphate(2-) | intracellular | 2.7.1.11 | CT0250 or CT1603 | -
MNXR55998_i: UDP-glucose 4-epimerase | UDP-D-glucose(2-) <-> UDP-alpha-D-galactose | intracellular | 5.1.3.2 | CT0024 or MetaCyc_GHN0_25_MONOMER | -
MNXR55999_i: UDP-D-galactopyranose furanomutase | UDP-alpha-D-galactose <-> UDP-alpha-D-galactofuranose | intracellular | 5.4.99.9 | - | -
MNXR34277_i: alpha-D-Glucose 1-phosphate 1,6-phosphomutase | alpha-D-glucose 6-phosphate(2-) <-> alpha-D-glucose 1-phosphate(2-) | intracellular | 5.4.2.10, 5.4.2.2, 5.4.2.5, 5.4.2.6, 5.4.2.8 | MetaCyc_GHN0_274_MONOMER or MetaCyc_GHN0_295_MONOMER | -